One subsystem of Path2Models BMID000000140585, a genome-scale metabolic model of Francisella tularensis subsp. tularensis (strain WY96-3418): 15 reactions and 11 genes.
The model assigns no subsystems; reactions are grouped by the KEGG pathway of their KEGG reaction, so a group may be only a fragment of its pathway. Arrows are two-way because the pipeline did not curate directions.

- D-fructofuranose 1,6-bisphosphate(4-) <-> D-glyceraldehyde 3-phosphate + glycerone phosphate in the intracellular. D-fructose-1,6-bisphosphate D-glyceraldehyde-3-phosphate-lyase (glycerone-phosphate-forming) (EC 4.1.2.13), encoded by FTW_0526.
- D-glyceraldehyde 3-phosphate + acetaldehyde <-> 2-deoxy-D-ribofuranose 5-phosphate(2-) in the intracellular. 2-deoxy-D-ribose-5-phosphate acetaldehyde-lyase (D-glyceraldehyde-3-phosphate-forming) (EC 4.1.2.4), encoded by FTW_0199.
- 2-deoxy-alpha-D-ribose 1-phosphate(2-) <-> 2-deoxy-D-ribofuranose 5-phosphate(2-) in the intracellular. 2-deoxy-D-ribose 1-phosphate 1,5-phosphomutase (EC 5.4.2.7), encoded by FTW_0198.
- sedoheptulose 7-phosphate(2-) + D-glyceraldehyde 3-phosphate <-> D-xylulose 5-phosphate(2-) + D-ribose 5-phosphate in the intracellular. Sedoheptulose-7-phosphate:D-glyceraldehyde-3-phosphate glycolaldehyde transferase (EC 2.2.1.1), encoded by FTW_0522.
- H(+) + AMP + 5-phosphoribosyl diphosphate <-> ATP + D-ribose 5-phosphate in the intracellular. ATP:D-ribose-5-phosphate diphosphotransferase (EC 2.7.6.1), encoded by FTW_1054.
- alpha-D-ribose 1-phosphate(2-) <-> D-ribose 5-phosphate in the intracellular. D-Ribose 1,5-phosphomutase (EC 5.4.2.2, 5.4.2.7), encoded by FTW_0198 or FTW_1659.
- D-ribulose 5-phosphate(2-) <-> D-ribose 5-phosphate in the intracellular. D-ribose-5-phosphate aldose-ketose-isomerase (EC 5.3.1.20, 5.3.1.6), encoded by FTW_1255.
- D-xylulose 5-phosphate(2-) <-> D-ribulose 5-phosphate(2-) in the intracellular. D-Ribulose-5-phosphate 3-epimerase (EC 5.1.3.1), encoded by FTW_0586.
- D-xylulose 5-phosphate(2-) + D-erythrose 4-phosphate(2-) <-> D-glyceraldehyde 3-phosphate + beta-D-fructofuranose 6-phosphate(2-) in the intracellular. D-Fructose 6-phosphate:D-glyceraldehyde-3-phosphate glycolaldehyde transferase (EC 2.2.1.1), encoded by FTW_0522.
- D-erythrose 4-phosphate(2-) + beta-D-fructofuranose 6-phosphate(2-) <-> sedoheptulose 7-phosphate(2-) + D-glyceraldehyde 3-phosphate in the intracellular. sedoheptulose-7-phosphate:D-glyceraldehyde-3-phosphate glyceronetransferase (EC 2.2.1.2), encoded by FTW_1399.
- H2O + D-fructofuranose 1,6-bisphosphate(4-) <-> beta-D-fructofuranose 6-phosphate(2-) + phosphate in the intracellular. D-Fructose-1,6-bisphosphate 1-phosphohydrolase (EC 3.1.3.11), encoded by FTW_0283.
- beta-D-fructofuranose 6-phosphate(2-) <-> alpha-D-glucose 6-phosphate(2-) in the intracellular. alpha-D-Glucose 6-phosphate ketol-isomerase (EC 5.3.1.9), encoded by FTW_1481.
- alpha-D-glucose 6-phosphate(2-) <-> beta-D-glucose 6-phosphate(2-) in the intracellular. alpha-D-Glucose 6-phosphate ketol-isomerase (EC 5.1.3.15, 5.3.1.9), encoded by FTW_1481.
- H(+) + D-fructofuranose 1,6-bisphosphate(4-) + ADP <-> ATP + beta-D-fructofuranose 6-phosphate(2-) in the intracellular. ATP:D-fructose-6-phosphate 1-phosphotransferase (EC 2.7.1.11), encoded by FTW_0283.
- H(+) + AMP + D-fructofuranose 1,6-bisphosphate(4-) <-> ADP + beta-D-fructofuranose 6-phosphate(2-) in the intracellular. ADP:D-fructose-6-phosphate 1-phosphotransferase (EC 2.7.1.146), encoded by FTW_0283.

Subsystem: Pentose phosphate pathway